Nucleotide salvage pathway in an organism or community that the file does not name
Subsystem of Shewanella_sp_NWS_MAG_00001_testmultiplegenomes (TheMEMOLab/SalmonMicrobialGenomeAtlas_SMGA), a genome-scale metabolic model of an organism or community that the file does not name. It holds 4 reactions and 4 genes.

- Adenine + 5-Phospho-alpha-D-ribose 1-diphosphate -> AMP + Diphosphate in the cytosol. Adenine Phosphoribosyltransferase (EC 2.4.2.7, 2.4.2.8), encoded by Shewanella_sp._NWS_MAG_00001__testmultiplegenomes.RAST.CDS.229.
- Guanine + 5-Phospho-alpha-D-ribose 1-diphosphate -> GMP + Diphosphate in the cytosol. Guanine Phosphoribosyltransferase (EC 2.4.2.22, 2.4.2.7, 2.4.2.8), encoded by Shewanella_sp._NWS_MAG_00001__testmultiplegenomes.RAST.CDS.536 or Shewanella_sp._NWS_MAG_00001__testmultiplegenomes.RAST.CDS.3044.
- Hypoxanthine + 5-Phospho-alpha-D-ribose 1-diphosphate -> IMP + Diphosphate in the cytosol. Hypoxanthine Phosphoribosyltransferase (Hypoxanthine) (EC 2.4.2.8), encoded by Shewanella_sp._NWS_MAG_00001__testmultiplegenomes.RAST.CDS.3044 or Shewanella_sp._NWS_MAG_00001__testmultiplegenomes.RAST.CDS.536.
- 5-Phospho-alpha-D-ribose 1-diphosphate + uracil -> Diphosphate + UMP in the cytosol. uracil phosphoribosyltransferase (EC 2.4.2.9), encoded by Shewanella_sp._NWS_MAG_00001__testmultiplegenomes.RAST.CDS.774.

Genes: Shewanella_sp._NWS_MAG_00001__testmultiplegenomes.RAST.CDS.229, Shewanella_sp._NWS_MAG_00001__testmultiplegenomes.RAST.CDS.536, Shewanella_sp._NWS_MAG_00001__testmultiplegenomes.RAST.CDS.3044, Shewanella_sp._NWS_MAG_00001__testmultiplegenomes.RAST.CDS.774